Phenylalanine metabolism in Lactobacillus equicursoris DSM 19284
Subsystem of AGORA2 Lactobacillus equicursoris DSM 19284, a genome-scale metabolic model of Lactobacillus equicursoris DSM 19284, version 2.01. It holds 4 reactions and 3 genes.
Reactions are grouped by the subsystem they have in other AGORA2 strains.

reaction | equation | compartment | EC | gene rule | PMID
3-dehydroquinate dehydratase, irreversible | 3-Dehydroquinate -> 3-Dehydroshikimate + H2O | cytoplasm | 4.2.1.10 | BN147_RS08285 | -
shikimate dehydrogenase | 3-Dehydroshikimate + H+ + NADPH <-> NADP+ + Shikimate | cytoplasm | 1.1.1.25 | BN147_RS08275 | -
L-arogenate:2-oxoglutarate aminotransferase | L-Arogenate + Oxaloacetate <-> L-aspartate + Prephenate | cytoplasm | 2.6.1.57 | BN147_RS03155 | -
Phenylalanine Transaminase | 2-Oxoglutarate + L-phenylalanine <-> L-glutamate + keto-phenylpyruvate | cytoplasm | 2.6.1.1, 2.6.1.42, 2.6.1.5, 2.6.1.57, 2.6.1.58, 2.6.1.9 | BN147_RS03155 | -